One subsystem of Model Exported from COBRA Toolbox (duartetorreserick/Genome-scale_metabolic_reconstruction), a genome-scale metabolic model of an organism or community that the file does not name: 5 reactions and 44 genes.
The model file names no subsystems; reactions are grouped by the subsystem or pathway that their identifiers have in BiGG, VMH, KEGG or MetaCyc, so a group may be only a fragment of its pathway.

- GDP-beta-L-gulose <=> GDP-beta-L-galactose in the cytosol. GDPmannose 3,5-epimerase, encoded by G_PHVUL.007G187300 or G_PHVUL.006G101600.
- 4 H+ + oxygen + 4 L-ascorbate => 2 H2O + 4 monodehydroascorbate radical in the cytosol. AA oxidase (EC 1.10.3.3), encoded by G_PHVUL.003G217800 or G_PHVUL.003G247800 or G_PHVUL.003G247700 or G_PHVUL.003G080100 or G_PHVUL.009G021000 or G_PHVUL.005G008000 or G_PHVUL.011G143000 or G_PHVUL.008G134900 or G_PHVUL.008G206900 or G_PHVUL.001G269100 or G_PHVUL.001G269301 or G_PHVUL.001G269200 or G_PHVUL.006G156400 or G_PHVUL.006G011600 or G_PHVUL.006G011700 or G_PHVUL.002G262200 or G_PHVUL.002G101800 or G_PHVUL.002G101700.
- NADH + 2 monodehydroascorbate radical <=> H+ + NAD+ + 2 L-ascorbate in the cytosol. 1.6.5.4-RXN, encoded by G_PHVUL.010G058600 or G_PHVUL.003G070700 or G_PHVUL.009G012800 or G_PHVUL.005G090900 or G_PHVUL.011G141400 or G_PHVUL.008G155600 or G_PHVUL.008G044000 or G_PHVUL.008G080900 or G_PHVUL.008G053300 or G_PHVUL.007G230300 or G_PHVUL.001G002100 or G_PHVUL.001G179600 or G_PHVUL.001G010800 or G_PHVUL.006G196500 or G_PHVUL.002G292800 or G_PHVUL.002G068200 or G_PHVUL.002G068100 or G_PHVUL.002G068114 or G_PHVUL.002G167100.
- 2 an oxidized c-type cytochrome + L-ascorbate => H+ + 2 a reduced c-type cytochrome + L-dehydro-ascorbate in the cytosol. RXN-12876, no gene assigned.
- L-dehydro-ascorbate + 2 glutathione => H+ + L-ascorbate + glutathione disulfide in the cytosol. 1.8.5.1-RXN, encoded by G_PHVUL.010G153500 or G_PHVUL.009G078100 or G_PHVUL.008G221800 or G_PHVUL.007G009800 or G_PHVUL.001G230400.

Subsystem: Ascorbate and aldarate metabolism